One subsystem of Path2Models BMID000000142449, a genome-scale metabolic model of Staphylococcus aureus subsp. aureus HO 5096 0412: 6 reactions and 4 genes.
The model assigns no subsystems; reactions are grouped by the KEGG pathway of their KEGG reaction, so a group may be only a fragment of its pathway. Arrows are two-way because the pipeline did not curate directions.

1. L-Phenylalanine:2-oxoglutarate aminotransferase, EC 2.6.1.1, 2.6.1.24, 2.6.1.42, 2.6.1.5, 2.6.1.57, 2.6.1.58, 2.6.1.60, 2.6.1.7, 2.6.1.9
   2-oxoglutarate + L-phenylalanine <-> keto-phenylpyruvate + L-glutamate  (intracellular)
   Genes: SAEMRSA15_06500 or SAEMRSA15_25830

2. D-Phenylalanine:2-oxoglutarate aminotransferase, EC 2.6.1.21
   2-oxoglutarate + D-phenylalanine zwitterion <-> keto-phenylpyruvate + D-glutamate  (intracellular)
   Genes: SAEMRSA15_16580

3. L-phenylalanine:NAD+ oxidoreductase (deaminating), EC 1.4.1.20, 1.4.1.9
   H2O + NAD(+) + L-phenylalanine <-> H(+) + NADH(2-) + NH4(+) + keto-phenylpyruvate  (intracellular)
   Genes: SAEMRSA15_06500 or SAEMRSA15_25830

4. acetaldehyde:NAD+ oxidoreductase (CoA-acetylating), EC 1.2.1.10
   H(+) + NADH(2-) + acetyl-CoA(4-) <-> CoA + acetaldehyde + NAD(+)  (intracellular)
   Genes: SAEMRSA15_01130

5. L-Phenylalanine:oxygen oxidoreductase (deaminating), EC 1.4.3.2
   H2O + dioxygen + L-phenylalanine <-> NH4(+) + keto-phenylpyruvate + hydrogen peroxide  (intracellular)
   Genes: SAEMRSA15_06500 or SAEMRSA15_25830

6. L-phenylalanine:pyruvate aminotransferase, EC 2.6.1.58
   pyruvate + L-phenylalanine <-> keto-phenylpyruvate + L-alanine zwitterion  (intracellular)
   Genes: SAEMRSA15_06500 or SAEMRSA15_25830

Genes: SAEMRSA15_06500, SAEMRSA15_25830, SAEMRSA15_16580, SAEMRSA15_01130

Subsystem: Phenylalanine metabolism